NAD metabolism in Staphylococcus aureus subsp aureus CIG1114
Subsystem of AGORA2 Staphylococcus aureus subsp aureus CIG1114, a genome-scale metabolic model of Staphylococcus aureus subsp aureus CIG1114, version 2.01. It holds 10 reactions and 9 genes.

reaction | equation | compartment | EC | gene rule | PMID
NADK: NAD Kinase | ATP + Nicotinamide adenine dinucleotide -> ADP + proton + Nicotinamide adenine dinucleotide phosphate | cytosol | 2.7.1.23 | DH34_RS11395 | -
NADK2: NAD kinase (dTTP) | dTTP + Nicotinamide adenine dinucleotide -> dTDP + proton + Nicotinamide adenine dinucleotide phosphate | cytosol | 2.7.1.23 | DH34_RS11395 | -
PNP: Purine-Nucleoside Phosphorylase | hydrogenphosphate + N-Ribosylnicotinamide <-> proton + Nicotinamide + alpha-D-Ribose 1-phosphate | cytosol | 2.4.2.-, 2.4.2.1 | DH34_RS17890 or DH34_RS06820 | -
NNAM: nicotinamidase | Water + Nicotinamide -> Nicotinate + Ammonium | cytosol | 3.5.1.19 | DH34_RS16735 | -
NAPRT: NAPRTase | proton + Nicotinate + 5-Phospho-alpha-D-ribose 1-diphosphate -> Nicotinate D-ribonucleotide + Diphosphate | cytosol | 2.4.2.11 | DH34_RS16705 | -
NNATr: Nicotinate-Nucleotide Adenylyltransferase | ATP + proton + Nicotinate D-ribonucleotide -> Deamino-NAD+ + Diphosphate | cytosol | 2.7.7.1, 2.7.7.18 | 931433.3.2175_4.peg | -
NADS1: NAD synthase (nh3) | ATP + Deamino-NAD+ + Ammonium -> AMP + proton + Nicotinamide adenine dinucleotide + Diphosphate | cytosol | 6.3.1.5, 6.3.5.1 | 931433.3.2488.peg | -
NNDMBRT: Nicotinate-nucleotide dimethylbenzimidazole phosphoribosyltransferase | 5,6-Dimethylbenzimidazole + Nicotinate D-ribonucleotide -> N1-(5-Phospho-alpha-D-ribosyl)-5,6-dimethylbenzimidazole + proton + Nicotinate | cytosol | 2.4.2.21 | - | -
NP1_r: nucleotide phosphatase | proton + Nicotinate + alpha-D-Ribose 1-phosphate <-> Nicotinate D-ribonucleoside + hydrogenphosphate | cytosol | 2.4.2.1 | DH34_RS17890 or DH34_RS06820 | -
NT5C: Nicotinate D-Ribonucleotide Phosphohydrolase | Water + Nicotinate D-ribonucleotide -> Nicotinate D-ribonucleoside + hydrogenphosphate | cytosol | 3.1.3.-, 3.1.3.5 | DH34_RS06740 or DH34_RS18640 | -